Transport, lysosomal in Mus musculus (part 1 of 4)
Subsystem of Mus musculus (SchroederLabWSU/ecMMU1868-TPS), a genome-scale metabolic model of Mus musculus. It holds 335 reactions and 26 genes.

- 10-Formyltetrahydrofolate-[Glu](5) [cytoplasm] → 10-Formyltetrahydrofolate-[Glu](5) [lysosome]. 5-glutamyl-10FTHF transport, lysosomal, no gene assigned. MetaNetX MNXR94668.
- 10-Formyltetrahydrofolate-[Glu](6) [cytoplasm] → 10-Formyltetrahydrofolate-[Glu](6) [lysosome]. 6-glutamyl-10FTHF transport, lysosomal, no gene assigned. MetaNetX MNXR94669.
- 10-Formyltetrahydrofolate-[Glu](7) [cytoplasm] → 10-Formyltetrahydrofolate-[Glu](7) [lysosome]. 7-glutamyl-10FTHF transport, lysosomal, no gene assigned. MetaNetX MNXR94670.
- Pentaglutamyl Folate (Dhf) [cytoplasm] → Pentaglutamyl Folate (Dhf) [lysosome]. 5-glutamyl-DHF transport, lysosomal, no gene assigned. MetaNetX MNXR95068.
- Pentaglutamyl Folate (Thf) [cytoplasm] → Pentaglutamyl Folate (Thf) [lysosome]. 5-glutamyl-THF transport, lysosomal, no gene assigned. MetaNetX MNXR95093.
- Hexaglutamyl Folate (Dhf) [cytoplasm] → Hexaglutamyl Folate (Dhf) [lysosome]. 6-glutamyl-DHF transport, lysosomal, no gene assigned. MetaNetX MNXR95096.
- Hexaglutamyl Folate (Thf) [cytoplasm] → Hexaglutamyl Folate (Thf) [lysosome]. 6-glutamyl-THF transport, lysosomal, no gene assigned. MetaNetX MNXR95105.
- Heptaglutamyl Folate (Dhf) [cytoplasm] → Heptaglutamyl Folate (Dhf) [lysosome]. 7-glutamyl-DHF transport, lysosomal, no gene assigned. MetaNetX MNXR95109.
- Heptaglutamyl Folate (Thf) [cytoplasm] → Heptaglutamyl Folate (Thf) [lysosome]. 7-glutamyl-THF transport, lysosomal, no gene assigned. MetaNetX MNXR95112.
- N-Acetyl-D-Galactosamine [lysosome] → N-Acetyl-D-Galactosamine [cytoplasm]. N-acetyl-galactosamine lysosomal efflux, no gene assigned. MetaNetX MNXR95244.
- N-Acetyl-D-Glucosamine [lysosome] → N-Acetyl-D-Glucosamine [cytoplasm]. N-acetyl-glucosamine lysosomal efflux, no gene assigned. MetaNetX MNXR95252.
- ATP [cytoplasm] + H2O [cytoplasm] + 0.00308999 prot_A0A0A0MQI2 [cytoplasm] + 0.0196684 prot_A0A494BAP5 [cytoplasm] + 0.00772151 prot_B1AWC2 [cytoplasm] + 0.0273191 prot_P63082 [cytoplasm] + 0.165223 prot_Q920R6 [cytoplasm] → ADP [cytoplasm] + H+ [lysosome] + Orthophosphate [cytoplasm]. V-Type ATPase, H+ Transporting, Lysosomal, encoded by Atp6v0a4 and Atp6v0b and Atp6v0c and Atp6v0e and Atp6v0d2.
- ATP [cytoplasm] + H2O [cytoplasm] + 0.00308999 prot_A0A0A0MQI2 [cytoplasm] + 0.0196684 prot_A0A494BAP5 [cytoplasm] + 0.0273191 prot_P63082 [cytoplasm] + 0.165223 prot_Q920R6 [cytoplasm] + 0.0696647 prot_Q921S5 [cytoplasm] → ADP [cytoplasm] + H+ [lysosome] + Orthophosphate [cytoplasm]. V-Type ATPase, H+ Transporting, Lysosomal, encoded by Atp6v0b and Atp6v0c and Atp6v0e and Atp6v0a4 and Atp6v0d1.
- ATP [cytoplasm] + H2O [cytoplasm] + 0.851869 prot_A0A0A6YVU0 [cytoplasm] + 0.427427 prot_A0A0N4SVE1 [cytoplasm] + 0.789386 prot_A0A0N4SW07 [cytoplasm] + 0.187448 prot_A0A2I3BQD9 [cytoplasm] + 0.848412 prot_B0LAC8 [cytoplasm] + 0.434445 prot_D3YZ23 [cytoplasm] + 1.48581 prot_P57746 [cytoplasm] + 0.718314 prot_Q3U7E0 [cytoplasm] → ADP [cytoplasm] + H+ [lysosome] + Orthophosphate [cytoplasm]. V-Type ATPase, H+ Transporting, Lysosomal, encoded by Atp6v1d and Atp6v1h and Atp6v1f and Atp6v1e1 and Atp6v1a and Atp6v1g1 and Atp6v1c1 and Atp6v1b2.
- ATP [cytoplasm] + H2O [cytoplasm] + 1.58785 prot_A0A0A6YVU0 [cytoplasm] + 0.796705 prot_A0A0N4SVE1 [cytoplasm] + 1.47138 prot_A0A0N4SW07 [cytoplasm] + 0.349394 prot_A0A2I3BQD9 [cytoplasm] + 1.5814 prot_B0LAC8 [cytoplasm] + 1.06283 prot_B0V2H4 [cytoplasm] + 0.809787 prot_D3YZ23 [cytoplasm] + 2.76948 prot_P57746 [cytoplasm] → ADP [cytoplasm] + H+ [lysosome] + Orthophosphate [cytoplasm]. V-Type ATPase, H+ Transporting, Lysosomal, encoded by Atp6v1d and Atp6v1h and Atp6v1f and Atp6v1g2 and Atp6v1e1 and Atp6v1c1 and Atp6v1a and Atp6v1b2.
- ATP [cytoplasm] + H2O [cytoplasm] + 0.271337 prot_A0A0A6YVU0 [cytoplasm] + 0.136144 prot_A0A0N4SVE1 [cytoplasm] + 0.0597058 prot_A0A2I3BQD9 [cytoplasm] + 0.270236 prot_B0LAC8 [cytoplasm] + 0.138379 prot_D3YZ23 [cytoplasm] + 0.473259 prot_P57746 [cytoplasm] + 0.229364 prot_Q8BMC1 [cytoplasm] + 0.43886 prot_Q9D593 [cytoplasm] → ADP [cytoplasm] + H+ [lysosome] + Orthophosphate [cytoplasm]. V-Type ATPase, H+ Transporting, Lysosomal, encoded by Atp6v1d and Atp6v1f and Atp6v1g3 and Atp6v1c1 and Atp6v1a and Atp6v1e2 and Atp6v1h and Atp6v1b2.
- ATP [cytoplasm] + H2O [cytoplasm] + 1.58785 prot_A0A0A6YVU0 [cytoplasm] + 0.796705 prot_A0A0N4SVE1 [cytoplasm] + 1.47138 prot_A0A0N4SW07 [cytoplasm] + 0.349394 prot_A0A2I3BQD9 [cytoplasm] + 1.5814 prot_B0LAC8 [cytoplasm] + 0.809787 prot_D3YZ23 [cytoplasm] + 2.76948 prot_P57746 [cytoplasm] + 1.34222 prot_Q8BMC1 [cytoplasm] → ADP [cytoplasm] + H+ [lysosome] + Orthophosphate [cytoplasm]. V-Type ATPase, H+ Transporting, Lysosomal, encoded by Atp6v1d and Atp6v1h and Atp6v1f and Atp6v1g3 and Atp6v1e1 and Atp6v1a and Atp6v1c1 and Atp6v1b2.
- ATP [cytoplasm] + H2O [cytoplasm] + 0.271337 prot_A0A0A6YVU0 [cytoplasm] + 0.136144 prot_A0A0N4SVE1 [cytoplasm] + 0.182904 prot_A0A1Y7VLG0 [cytoplasm] + 0.270236 prot_B0LAC8 [cytoplasm] + 0.18162 prot_B0V2H4 [cytoplasm] + 0.138379 prot_D3YZ23 [cytoplasm] + 0.473259 prot_P57746 [cytoplasm] + 0.43886 prot_Q9D593 [cytoplasm] → ADP [cytoplasm] + H+ [lysosome] + Orthophosphate [cytoplasm]. V-Type ATPase, H+ Transporting, Lysosomal, encoded by Atp6v1d and Atp6v1f and Atp6v1g2 and Atp6v1c2 and Atp6v1a and Atp6v1e2 and Atp6v1h and Atp6v1b2.
- ATP [cytoplasm] + H2O [cytoplasm] + 0.271337 prot_A0A0A6YVU0 [cytoplasm] + 0.136144 prot_A0A0N4SVE1 [cytoplasm] + 0.0597058 prot_A0A2I3BQD9 [cytoplasm] + 0.270236 prot_B0LAC8 [cytoplasm] + 0.138379 prot_D3YZ23 [cytoplasm] + 0.473259 prot_P57746 [cytoplasm] + 0.229364 prot_Q8BMC1 [cytoplasm] + 0.43886 prot_Q9D593 [cytoplasm] → ADP [cytoplasm] + H+ [lysosome] + Orthophosphate [cytoplasm]. V-Type ATPase, H+ Transporting, Lysosomal, encoded by Atp6v1d and Atp6v1f and Atp6v1g3 and Atp6v1e2 and Atp6v1h and Atp6v1a and Atp6v1b2 and Atp6v1c1.
- ATP [cytoplasm] + H2O [cytoplasm] + 1.58785 prot_A0A0A6YVU0 [cytoplasm] + 0.796705 prot_A0A0N4SVE1 [cytoplasm] + 1.47138 prot_A0A0N4SW07 [cytoplasm] + 0.349394 prot_A0A2I3BQD9 [cytoplasm] + 1.5814 prot_B0LAC8 [cytoplasm] + 1.06283 prot_B0V2H4 [cytoplasm] + 0.809787 prot_D3YZ23 [cytoplasm] + 2.76948 prot_P57746 [cytoplasm] → ADP [cytoplasm] + H+ [lysosome] + Orthophosphate [cytoplasm]. V-Type ATPase, H+ Transporting, Lysosomal, encoded by Atp6v1d and Atp6v1f and Atp6v1g2 and Atp6v1e1 and Atp6v1a and Atp6v1h and Atp6v1b2 and Atp6v1c1.
- ATP [cytoplasm] + H2O [cytoplasm] + 0.91529 prot_A0A0A6YVU0 [cytoplasm] + 0.459249 prot_A0A0N4SVE1 [cytoplasm] + 0.848156 prot_A0A0N4SW07 [cytoplasm] + 1.30735 prot_A0A0U1RNU9 [cytoplasm] + 0.201403 prot_A0A2I3BQD9 [cytoplasm] + 0.612651 prot_B0V2H4 [cytoplasm] + 0.46679 prot_D3YZ23 [cytoplasm] + 1.59643 prot_P57746 [cytoplasm] → ADP [cytoplasm] + H+ [lysosome] + Orthophosphate [cytoplasm]. V-Type ATPase, H+ Transporting, Lysosomal, encoded by Atp6v1d and Atp6v1f and Atp6v1g2 and Atp6v1b1 and Atp6v1e1 and Atp6v1a and Atp6v1h and Atp6v1c1.
- ATP [cytoplasm] + H2O [cytoplasm] + 0.271337 prot_A0A0A6YVU0 [cytoplasm] + 0.136144 prot_A0A0N4SVE1 [cytoplasm] + 0.182904 prot_A0A1Y7VLG0 [cytoplasm] + 0.270236 prot_B0LAC8 [cytoplasm] + 0.138379 prot_D3YZ23 [cytoplasm] + 0.473259 prot_P57746 [cytoplasm] + 0.228797 prot_Q3U7E0 [cytoplasm] + 0.43886 prot_Q9D593 [cytoplasm] → ADP [cytoplasm] + H+ [lysosome] + Orthophosphate [cytoplasm]. V-Type ATPase, H+ Transporting, Lysosomal, encoded by Atp6v1d and Atp6v1f and Atp6v1h and Atp6v1c2 and Atp6v1a and Atp6v1e2 and Atp6v1g1 and Atp6v1b2.
- ATP [cytoplasm] + H2O [cytoplasm] + 0.271337 prot_A0A0A6YVU0 [cytoplasm] + 0.136144 prot_A0A0N4SVE1 [cytoplasm] + 0.387562 prot_A0A0U1RNU9 [cytoplasm] + 0.0597058 prot_A0A2I3BQD9 [cytoplasm] + 0.138379 prot_D3YZ23 [cytoplasm] + 0.473259 prot_P57746 [cytoplasm] + 0.229364 prot_Q8BMC1 [cytoplasm] + 0.43886 prot_Q9D593 [cytoplasm] → ADP [cytoplasm] + H+ [lysosome] + Orthophosphate [cytoplasm]. V-Type ATPase, H+ Transporting, Lysosomal, encoded by Atp6v1d and Atp6v1f and Atp6v1g3 and Atp6v1c1 and Atp6v1b1 and Atp6v1a and Atp6v1e2 and Atp6v1h.
- ATP [cytoplasm] + H2O [cytoplasm] + 0.00308999 prot_A0A0A0MQI2 [cytoplasm] + 0.0158751 prot_A0A0G2JG81 [cytoplasm] + 0.0196684 prot_A0A494BAP5 [cytoplasm] + 0.00772151 prot_B1AWC2 [cytoplasm] + 0.0273191 prot_P63082 [cytoplasm] → ADP [cytoplasm] + H+ [lysosome] + Orthophosphate [cytoplasm]. V-Type ATPase, H+ Transporting, Lysosomal, encoded by Atp6v0b and Atp6v0c and Atp6v0e and Atp6v0d2 and Atp6v0a2.
- ATP [cytoplasm] + H2O [cytoplasm] + 0.271337 prot_A0A0A6YVU0 [cytoplasm] + 0.136144 prot_A0A0N4SVE1 [cytoplasm] + 0.0597058 prot_A0A2I3BQD9 [cytoplasm] + 0.270236 prot_B0LAC8 [cytoplasm] + 0.138379 prot_D3YZ23 [cytoplasm] + 0.473259 prot_P57746 [cytoplasm] + 0.229364 prot_Q8BMC1 [cytoplasm] + 0.43886 prot_Q9D593 [cytoplasm] → ADP [cytoplasm] + H+ [lysosome] + Orthophosphate [cytoplasm]. V-Type ATPase, H+ Transporting, Lysosomal, encoded by Atp6v1d and Atp6v1f and Atp6v1g3 and Atp6v1a and Atp6v1e2 and Atp6v1h and Atp6v1c1 and Atp6v1b2.
- ATP [cytoplasm] + H2O [cytoplasm] + 0.91529 prot_A0A0A6YVU0 [cytoplasm] + 0.459249 prot_A0A0N4SVE1 [cytoplasm] + 0.848156 prot_A0A0N4SW07 [cytoplasm] + 1.30735 prot_A0A0U1RNU9 [cytoplasm] + 0.201403 prot_A0A2I3BQD9 [cytoplasm] + 0.46679 prot_D3YZ23 [cytoplasm] + 1.59643 prot_P57746 [cytoplasm] + 0.773706 prot_Q8BMC1 [cytoplasm] → ADP [cytoplasm] + H+ [lysosome] + Orthophosphate [cytoplasm]. V-Type ATPase, H+ Transporting, Lysosomal, encoded by Atp6v1d and Atp6v1f and Atp6v1g3 and Atp6v1e1 and Atp6v1c1 and Atp6v1b1 and Atp6v1a and Atp6v1h.
- ATP [cytoplasm] + H2O [cytoplasm] + 0.91529 prot_A0A0A6YVU0 [cytoplasm] + 0.459249 prot_A0A0N4SVE1 [cytoplasm] + 0.848156 prot_A0A0N4SW07 [cytoplasm] + 1.30735 prot_A0A0U1RNU9 [cytoplasm] + 0.616984 prot_A0A1Y7VLG0 [cytoplasm] + 0.46679 prot_D3YZ23 [cytoplasm] + 1.59643 prot_P57746 [cytoplasm] + 0.773706 prot_Q8BMC1 [cytoplasm] → ADP [cytoplasm] + H+ [lysosome] + Orthophosphate [cytoplasm]. V-Type ATPase, H+ Transporting, Lysosomal, encoded by Atp6v1d and Atp6v1h and Atp6v1f and Atp6v1g3 and Atp6v1e1 and Atp6v1c2 and Atp6v1b1 and Atp6v1a.
- ATP [cytoplasm] + H2O [cytoplasm] + 1.58785 prot_A0A0A6YVU0 [cytoplasm] + 0.796705 prot_A0A0N4SVE1 [cytoplasm] + 1.47138 prot_A0A0N4SW07 [cytoplasm] + 0.349394 prot_A0A2I3BQD9 [cytoplasm] + 1.5814 prot_B0LAC8 [cytoplasm] + 0.809787 prot_D3YZ23 [cytoplasm] + 2.76948 prot_P57746 [cytoplasm] + 1.34222 prot_Q8BMC1 [cytoplasm] → ADP [cytoplasm] + H+ [lysosome] + Orthophosphate [cytoplasm]. V-Type ATPase, H+ Transporting, Lysosomal, encoded by Atp6v1d and Atp6v1f and Atp6v1h and Atp6v1g3 and Atp6v1e1 and Atp6v1a and Atp6v1c1 and Atp6v1b2.
- ATP [cytoplasm] + H2O [cytoplasm] + 0.271337 prot_A0A0A6YVU0 [cytoplasm] + 0.136144 prot_A0A0N4SVE1 [cytoplasm] + 0.387562 prot_A0A0U1RNU9 [cytoplasm] + 0.0597058 prot_A0A2I3BQD9 [cytoplasm] + 0.138379 prot_D3YZ23 [cytoplasm] + 0.473259 prot_P57746 [cytoplasm] + 0.228797 prot_Q3U7E0 [cytoplasm] + 0.43886 prot_Q9D593 [cytoplasm] → ADP [cytoplasm] + H+ [lysosome] + Orthophosphate [cytoplasm]. V-Type ATPase, H+ Transporting, Lysosomal, encoded by Atp6v1d and Atp6v1f and Atp6v1h and Atp6v1b1 and Atp6v1a and Atp6v1e2 and Atp6v1g1 and Atp6v1c1.
- ATP [cytoplasm] + H2O [cytoplasm] + 1.58785 prot_A0A0A6YVU0 [cytoplasm] + 0.796705 prot_A0A0N4SVE1 [cytoplasm] + 1.47138 prot_A0A0N4SW07 [cytoplasm] + 0.349394 prot_A0A2I3BQD9 [cytoplasm] + 1.5814 prot_B0LAC8 [cytoplasm] + 0.809787 prot_D3YZ23 [cytoplasm] + 2.76948 prot_P57746 [cytoplasm] + 1.34222 prot_Q8BMC1 [cytoplasm] → ADP [cytoplasm] + H+ [lysosome] + Orthophosphate [cytoplasm]. V-Type ATPase, H+ Transporting, Lysosomal, encoded by Atp6v1d and Atp6v1f and Atp6v1h and Atp6v1g3 and Atp6v1e1 and Atp6v1c1 and Atp6v1a and Atp6v1b2.
- ATP [cytoplasm] + H2O [cytoplasm] + 1.58785 prot_A0A0A6YVU0 [cytoplasm] + 0.796705 prot_A0A0N4SVE1 [cytoplasm] + 1.47138 prot_A0A0N4SW07 [cytoplasm] + 1.07034 prot_A0A1Y7VLG0 [cytoplasm] + 1.5814 prot_B0LAC8 [cytoplasm] + 1.06283 prot_B0V2H4 [cytoplasm] + 0.809787 prot_D3YZ23 [cytoplasm] + 2.76948 prot_P57746 [cytoplasm] → ADP [cytoplasm] + H+ [lysosome] + Orthophosphate [cytoplasm]. V-Type ATPase, H+ Transporting, Lysosomal, encoded by Atp6v1d and Atp6v1f and Atp6v1e1 and Atp6v1c2 and Atp6v1g2 and Atp6v1a and Atp6v1h and Atp6v1b2.
- ATP [cytoplasm] + H2O [cytoplasm] + 0.271337 prot_A0A0A6YVU0 [cytoplasm] + 0.136144 prot_A0A0N4SVE1 [cytoplasm] + 0.387562 prot_A0A0U1RNU9 [cytoplasm] + 0.0597058 prot_A0A2I3BQD9 [cytoplasm] + 0.18162 prot_B0V2H4 [cytoplasm] + 0.138379 prot_D3YZ23 [cytoplasm] + 0.473259 prot_P57746 [cytoplasm] + 0.43886 prot_Q9D593 [cytoplasm] → ADP [cytoplasm] + H+ [lysosome] + Orthophosphate [cytoplasm]. V-Type ATPase, H+ Transporting, Lysosomal, encoded by Atp6v1d and Atp6v1f and Atp6v1c1 and Atp6v1g2 and Atp6v1b1 and Atp6v1a and Atp6v1e2 and Atp6v1h.
- ATP [cytoplasm] + H2O [cytoplasm] + 0.271337 prot_A0A0A6YVU0 [cytoplasm] + 0.136144 prot_A0A0N4SVE1 [cytoplasm] + 0.182904 prot_A0A1Y7VLG0 [cytoplasm] + 0.270236 prot_B0LAC8 [cytoplasm] + 0.138379 prot_D3YZ23 [cytoplasm] + 0.473259 prot_P57746 [cytoplasm] + 0.229364 prot_Q8BMC1 [cytoplasm] + 0.43886 prot_Q9D593 [cytoplasm] → ADP [cytoplasm] + H+ [lysosome] + Orthophosphate [cytoplasm]. V-Type ATPase, H+ Transporting, Lysosomal, encoded by Atp6v1d and Atp6v1h and Atp6v1f and Atp6v1g3 and Atp6v1c2 and Atp6v1e2 and Atp6v1a and Atp6v1b2.
- ATP [cytoplasm] + H2O [cytoplasm] + 0.91529 prot_A0A0A6YVU0 [cytoplasm] + 0.459249 prot_A0A0N4SVE1 [cytoplasm] + 0.848156 prot_A0A0N4SW07 [cytoplasm] + 1.30735 prot_A0A0U1RNU9 [cytoplasm] + 0.616984 prot_A0A1Y7VLG0 [cytoplasm] + 0.46679 prot_D3YZ23 [cytoplasm] + 1.59643 prot_P57746 [cytoplasm] + 0.773706 prot_Q8BMC1 [cytoplasm] → ADP [cytoplasm] + H+ [lysosome] + Orthophosphate [cytoplasm]. V-Type ATPase, H+ Transporting, Lysosomal, encoded by Atp6v1d and Atp6v1f and Atp6v1h and Atp6v1e1 and Atp6v1c2 and Atp6v1b1 and Atp6v1a and Atp6v1g3.
- ATP [cytoplasm] + H2O [cytoplasm] + 0.00308999 prot_A0A0A0MQI2 [cytoplasm] + 0.0281089 prot_A0A0A6YVU0 [cytoplasm] + 0.0141037 prot_A0A0N4SVE1 [cytoplasm] + 0.0260471 prot_A0A0N4SW07 [cytoplasm] + 0.0189478 prot_A0A1Y7VLG0 [cytoplasm] + 0.0196684 prot_A0A494BAP5 [cytoplasm] + 0.0279948 prot_B0LAC8 [cytoplasm] + 0.0143353 prot_D3YZ23 [cytoplasm] + 0.0490268 prot_P57746 [cytoplasm] + 0.0273191 prot_P63082 [cytoplasm] + 0.023702 prot_Q3U7E0 [cytoplasm] + 0.165223 prot_Q920R6 [cytoplasm] + 0.0696647 prot_Q921S5 [cytoplasm] → ADP [cytoplasm] + H+ [lysosome] + Orthophosphate [cytoplasm]. V-Type ATPase, H+ Transporting, Lysosomal, encoded by Atp6v0b and Atp6v0c and Atp6v0e and Atp6v0d1 and Atp6v0a4 and Atp6v1d and Atp6v1f and Atp6v1e1 and Atp6v1c2 and Atp6v1a and Atp6v1h and Atp6v1g1 and Atp6v1b2.
- ATP [cytoplasm] + H2O [cytoplasm] + 0.851869 prot_A0A0A6YVU0 [cytoplasm] + 0.427427 prot_A0A0N4SVE1 [cytoplasm] + 0.789386 prot_A0A0N4SW07 [cytoplasm] + 1.21676 prot_A0A0U1RNU9 [cytoplasm] + 0.574232 prot_A0A1Y7VLG0 [cytoplasm] + 0.434445 prot_D3YZ23 [cytoplasm] + 1.48581 prot_P57746 [cytoplasm] + 0.718314 prot_Q3U7E0 [cytoplasm] → ADP [cytoplasm] + H+ [lysosome] + Orthophosphate [cytoplasm]. V-Type ATPase, H+ Transporting, Lysosomal, encoded by Atp6v1d and Atp6v1h and Atp6v1f and Atp6v1e1 and Atp6v1c2 and Atp6v1b1 and Atp6v1a and Atp6v1g1.
- ATP [cytoplasm] + H2O [cytoplasm] + 0.271337 prot_A0A0A6YVU0 [cytoplasm] + 0.136144 prot_A0A0N4SVE1 [cytoplasm] + 0.0597058 prot_A0A2I3BQD9 [cytoplasm] + 0.270236 prot_B0LAC8 [cytoplasm] + 0.138379 prot_D3YZ23 [cytoplasm] + 0.473259 prot_P57746 [cytoplasm] + 0.229364 prot_Q8BMC1 [cytoplasm] + 0.43886 prot_Q9D593 [cytoplasm] → ADP [cytoplasm] + H+ [lysosome] + Orthophosphate [cytoplasm]. V-Type ATPase, H+ Transporting, Lysosomal, encoded by Atp6v1d and Atp6v1f and Atp6v1c1 and Atp6v1a and Atp6v1e2 and Atp6v1h and Atp6v1g3 and Atp6v1b2.
- ATP [cytoplasm] + H2O [cytoplasm] + 0.851869 prot_A0A0A6YVU0 [cytoplasm] + 0.427427 prot_A0A0N4SVE1 [cytoplasm] + 0.789386 prot_A0A0N4SW07 [cytoplasm] + 0.187448 prot_A0A2I3BQD9 [cytoplasm] + 0.848412 prot_B0LAC8 [cytoplasm] + 0.434445 prot_D3YZ23 [cytoplasm] + 1.48581 prot_P57746 [cytoplasm] + 0.718314 prot_Q3U7E0 [cytoplasm] → ADP [cytoplasm] + H+ [lysosome] + Orthophosphate [cytoplasm]. V-Type ATPase, H+ Transporting, Lysosomal, encoded by Atp6v1d and Atp6v1f and Atp6v1e1 and Atp6v1a and Atp6v1h and Atp6v1g1 and Atp6v1c1 and Atp6v1b2.
- ATP [cytoplasm] + H2O [cytoplasm] + 0.91529 prot_A0A0A6YVU0 [cytoplasm] + 0.459249 prot_A0A0N4SVE1 [cytoplasm] + 0.848156 prot_A0A0N4SW07 [cytoplasm] + 1.30735 prot_A0A0U1RNU9 [cytoplasm] + 0.201403 prot_A0A2I3BQD9 [cytoplasm] + 0.612651 prot_B0V2H4 [cytoplasm] + 0.46679 prot_D3YZ23 [cytoplasm] + 1.59643 prot_P57746 [cytoplasm] → ADP [cytoplasm] + H+ [lysosome] + Orthophosphate [cytoplasm]. V-Type ATPase, H+ Transporting, Lysosomal, encoded by Atp6v1d and Atp6v1h and Atp6v1f and Atp6v1g2 and Atp6v1e1 and Atp6v1b1 and Atp6v1a and Atp6v1c1.
- ATP [cytoplasm] + H2O [cytoplasm] + 0.91529 prot_A0A0A6YVU0 [cytoplasm] + 0.459249 prot_A0A0N4SVE1 [cytoplasm] + 0.848156 prot_A0A0N4SW07 [cytoplasm] + 1.30735 prot_A0A0U1RNU9 [cytoplasm] + 0.616984 prot_A0A1Y7VLG0 [cytoplasm] + 0.612651 prot_B0V2H4 [cytoplasm] + 0.46679 prot_D3YZ23 [cytoplasm] + 1.59643 prot_P57746 [cytoplasm] → ADP [cytoplasm] + H+ [lysosome] + Orthophosphate [cytoplasm]. V-Type ATPase, H+ Transporting, Lysosomal, encoded by Atp6v1d and Atp6v1f and Atp6v1g2 and Atp6v1h and Atp6v1e1 and Atp6v1c2 and Atp6v1b1 and Atp6v1a.
- ATP [cytoplasm] + H2O [cytoplasm] + 0.271337 prot_A0A0A6YVU0 [cytoplasm] + 0.136144 prot_A0A0N4SVE1 [cytoplasm] + 0.0597058 prot_A0A2I3BQD9 [cytoplasm] + 0.270236 prot_B0LAC8 [cytoplasm] + 0.138379 prot_D3YZ23 [cytoplasm] + 0.473259 prot_P57746 [cytoplasm] + 0.228797 prot_Q3U7E0 [cytoplasm] + 0.43886 prot_Q9D593 [cytoplasm] → ADP [cytoplasm] + H+ [lysosome] + Orthophosphate [cytoplasm]. V-Type ATPase, H+ Transporting, Lysosomal, encoded by Atp6v1d and Atp6v1f and Atp6v1c1 and Atp6v1a and Atp6v1e2 and Atp6v1h and Atp6v1g1 and Atp6v1b2.
- ATP [cytoplasm] + H2O [cytoplasm] + 0.271337 prot_A0A0A6YVU0 [cytoplasm] + 0.136144 prot_A0A0N4SVE1 [cytoplasm] + 0.387562 prot_A0A0U1RNU9 [cytoplasm] + 0.0597058 prot_A0A2I3BQD9 [cytoplasm] + 0.138379 prot_D3YZ23 [cytoplasm] + 0.473259 prot_P57746 [cytoplasm] + 0.228797 prot_Q3U7E0 [cytoplasm] + 0.43886 prot_Q9D593 [cytoplasm] → ADP [cytoplasm] + H+ [lysosome] + Orthophosphate [cytoplasm]. V-Type ATPase, H+ Transporting, Lysosomal, encoded by Atp6v1d and Atp6v1f and Atp6v1b1 and Atp6v1a and Atp6v1e2 and Atp6v1h and Atp6v1g1 and Atp6v1c1.
- ATP [cytoplasm] + H2O [cytoplasm] + 0.271337 prot_A0A0A6YVU0 [cytoplasm] + 0.136144 prot_A0A0N4SVE1 [cytoplasm] + 0.0597058 prot_A0A2I3BQD9 [cytoplasm] + 0.270236 prot_B0LAC8 [cytoplasm] + 0.18162 prot_B0V2H4 [cytoplasm] + 0.138379 prot_D3YZ23 [cytoplasm] + 0.473259 prot_P57746 [cytoplasm] + 0.43886 prot_Q9D593 [cytoplasm] → ADP [cytoplasm] + H+ [lysosome] + Orthophosphate [cytoplasm]. V-Type ATPase, H+ Transporting, Lysosomal, encoded by Atp6v1d and Atp6v1f and Atp6v1g2 and Atp6v1e2 and Atp6v1h and Atp6v1c1 and Atp6v1a and Atp6v1b2.
- ATP [cytoplasm] + H2O [cytoplasm] + 0.91529 prot_A0A0A6YVU0 [cytoplasm] + 0.459249 prot_A0A0N4SVE1 [cytoplasm] + 0.848156 prot_A0A0N4SW07 [cytoplasm] + 1.30735 prot_A0A0U1RNU9 [cytoplasm] + 0.616984 prot_A0A1Y7VLG0 [cytoplasm] + 0.612651 prot_B0V2H4 [cytoplasm] + 0.46679 prot_D3YZ23 [cytoplasm] + 1.59643 prot_P57746 [cytoplasm] → ADP [cytoplasm] + H+ [lysosome] + Orthophosphate [cytoplasm]. V-Type ATPase, H+ Transporting, Lysosomal, encoded by Atp6v1d and Atp6v1h and Atp6v1f and Atp6v1e1 and Atp6v1c2 and Atp6v1g2 and Atp6v1b1 and Atp6v1a.
- ATP [cytoplasm] + H2O [cytoplasm] + 0.271337 prot_A0A0A6YVU0 [cytoplasm] + 0.136144 prot_A0A0N4SVE1 [cytoplasm] + 0.0597058 prot_A0A2I3BQD9 [cytoplasm] + 0.270236 prot_B0LAC8 [cytoplasm] + 0.138379 prot_D3YZ23 [cytoplasm] + 0.473259 prot_P57746 [cytoplasm] + 0.229364 prot_Q8BMC1 [cytoplasm] + 0.43886 prot_Q9D593 [cytoplasm] → ADP [cytoplasm] + H+ [lysosome] + Orthophosphate [cytoplasm]. V-Type ATPase, H+ Transporting, Lysosomal, encoded by Atp6v1d and Atp6v1h and Atp6v1f and Atp6v1e2 and Atp6v1g3 and Atp6v1c1 and Atp6v1a and Atp6v1b2.
- ATP [cytoplasm] + H2O [cytoplasm] + 0.271337 prot_A0A0A6YVU0 [cytoplasm] + 0.136144 prot_A0A0N4SVE1 [cytoplasm] + 0.387562 prot_A0A0U1RNU9 [cytoplasm] + 0.182904 prot_A0A1Y7VLG0 [cytoplasm] + 0.138379 prot_D3YZ23 [cytoplasm] + 0.473259 prot_P57746 [cytoplasm] + 0.229364 prot_Q8BMC1 [cytoplasm] + 0.43886 prot_Q9D593 [cytoplasm] → ADP [cytoplasm] + H+ [lysosome] + Orthophosphate [cytoplasm]. V-Type ATPase, H+ Transporting, Lysosomal, encoded by Atp6v1d and Atp6v1f and Atp6v1g3 and Atp6v1c2 and Atp6v1b1 and Atp6v1e2 and Atp6v1h and Atp6v1a.
- ATP [cytoplasm] + H2O [cytoplasm] + 0.91529 prot_A0A0A6YVU0 [cytoplasm] + 0.459249 prot_A0A0N4SVE1 [cytoplasm] + 0.848156 prot_A0A0N4SW07 [cytoplasm] + 1.30735 prot_A0A0U1RNU9 [cytoplasm] + 0.201403 prot_A0A2I3BQD9 [cytoplasm] + 0.46679 prot_D3YZ23 [cytoplasm] + 1.59643 prot_P57746 [cytoplasm] + 0.773706 prot_Q8BMC1 [cytoplasm] → ADP [cytoplasm] + H+ [lysosome] + Orthophosphate [cytoplasm]. V-Type ATPase, H+ Transporting, Lysosomal, encoded by Atp6v1d and Atp6v1f and Atp6v1e1 and Atp6v1b1 and Atp6v1a and Atp6v1h and Atp6v1g3 and Atp6v1c1.
- ATP [cytoplasm] + H2O [cytoplasm] + 0.271337 prot_A0A0A6YVU0 [cytoplasm] + 0.136144 prot_A0A0N4SVE1 [cytoplasm] + 0.0597058 prot_A0A2I3BQD9 [cytoplasm] + 0.270236 prot_B0LAC8 [cytoplasm] + 0.138379 prot_D3YZ23 [cytoplasm] + 0.473259 prot_P57746 [cytoplasm] + 0.228797 prot_Q3U7E0 [cytoplasm] + 0.43886 prot_Q9D593 [cytoplasm] → ADP [cytoplasm] + H+ [lysosome] + Orthophosphate [cytoplasm]. V-Type ATPase, H+ Transporting, Lysosomal, encoded by Atp6v1d and Atp6v1h and Atp6v1f and Atp6v1c1 and Atp6v1a and Atp6v1e2 and Atp6v1g1 and Atp6v1b2.
- ATP [cytoplasm] + H2O [cytoplasm] + 0.851869 prot_A0A0A6YVU0 [cytoplasm] + 0.427427 prot_A0A0N4SVE1 [cytoplasm] + 0.789386 prot_A0A0N4SW07 [cytoplasm] + 0.187448 prot_A0A2I3BQD9 [cytoplasm] + 0.848412 prot_B0LAC8 [cytoplasm] + 0.434445 prot_D3YZ23 [cytoplasm] + 1.48581 prot_P57746 [cytoplasm] + 0.718314 prot_Q3U7E0 [cytoplasm] → ADP [cytoplasm] + H+ [lysosome] + Orthophosphate [cytoplasm]. V-Type ATPase, H+ Transporting, Lysosomal, encoded by Atp6v1d and Atp6v1f and Atp6v1g1 and Atp6v1h and Atp6v1e1 and Atp6v1c1 and Atp6v1a and Atp6v1b2.
- ATP [cytoplasm] + H2O [cytoplasm] + 0.91529 prot_A0A0A6YVU0 [cytoplasm] + 0.459249 prot_A0A0N4SVE1 [cytoplasm] + 0.848156 prot_A0A0N4SW07 [cytoplasm] + 1.30735 prot_A0A0U1RNU9 [cytoplasm] + 0.201403 prot_A0A2I3BQD9 [cytoplasm] + 0.612651 prot_B0V2H4 [cytoplasm] + 0.46679 prot_D3YZ23 [cytoplasm] + 1.59643 prot_P57746 [cytoplasm] → ADP [cytoplasm] + H+ [lysosome] + Orthophosphate [cytoplasm]. V-Type ATPase, H+ Transporting, Lysosomal, encoded by Atp6v1d and Atp6v1h and Atp6v1f and Atp6v1e1 and Atp6v1c1 and Atp6v1g2 and Atp6v1b1 and Atp6v1a.
- ATP [cytoplasm] + H2O [cytoplasm] + 0.271337 prot_A0A0A6YVU0 [cytoplasm] + 0.136144 prot_A0A0N4SVE1 [cytoplasm] + 0.387562 prot_A0A0U1RNU9 [cytoplasm] + 0.0597058 prot_A0A2I3BQD9 [cytoplasm] + 0.138379 prot_D3YZ23 [cytoplasm] + 0.473259 prot_P57746 [cytoplasm] + 0.229364 prot_Q8BMC1 [cytoplasm] + 0.43886 prot_Q9D593 [cytoplasm] → ADP [cytoplasm] + H+ [lysosome] + Orthophosphate [cytoplasm]. V-Type ATPase, H+ Transporting, Lysosomal, encoded by Atp6v1d and Atp6v1f and Atp6v1g3 and Atp6v1b1 and Atp6v1a and Atp6v1e2 and Atp6v1h and Atp6v1c1.
- ATP [cytoplasm] + H2O [cytoplasm] + 1.58785 prot_A0A0A6YVU0 [cytoplasm] + 0.796705 prot_A0A0N4SVE1 [cytoplasm] + 1.47138 prot_A0A0N4SW07 [cytoplasm] + 1.07034 prot_A0A1Y7VLG0 [cytoplasm] + 1.5814 prot_B0LAC8 [cytoplasm] + 0.809787 prot_D3YZ23 [cytoplasm] + 2.76948 prot_P57746 [cytoplasm] + 1.34222 prot_Q8BMC1 [cytoplasm] → ADP [cytoplasm] + H+ [lysosome] + Orthophosphate [cytoplasm]. V-Type ATPase, H+ Transporting, Lysosomal, encoded by Atp6v1d and Atp6v1f and Atp6v1g3 and Atp6v1e1 and Atp6v1c2 and Atp6v1a and Atp6v1h and Atp6v1b2.
- ATP [cytoplasm] + H2O [cytoplasm] + 0.271337 prot_A0A0A6YVU0 [cytoplasm] + 0.136144 prot_A0A0N4SVE1 [cytoplasm] + 0.0597058 prot_A0A2I3BQD9 [cytoplasm] + 0.270236 prot_B0LAC8 [cytoplasm] + 0.18162 prot_B0V2H4 [cytoplasm] + 0.138379 prot_D3YZ23 [cytoplasm] + 0.473259 prot_P57746 [cytoplasm] + 0.43886 prot_Q9D593 [cytoplasm] → ADP [cytoplasm] + H+ [lysosome] + Orthophosphate [cytoplasm]. V-Type ATPase, H+ Transporting, Lysosomal, encoded by Atp6v1d and Atp6v1f and Atp6v1g2 and Atp6v1a and Atp6v1e2 and Atp6v1h and Atp6v1c1 and Atp6v1b2.
- ATP [cytoplasm] + H2O [cytoplasm] + 0.271337 prot_A0A0A6YVU0 [cytoplasm] + 0.136144 prot_A0A0N4SVE1 [cytoplasm] + 0.182904 prot_A0A1Y7VLG0 [cytoplasm] + 0.270236 prot_B0LAC8 [cytoplasm] + 0.18162 prot_B0V2H4 [cytoplasm] + 0.138379 prot_D3YZ23 [cytoplasm] + 0.473259 prot_P57746 [cytoplasm] + 0.43886 prot_Q9D593 [cytoplasm] → ADP [cytoplasm] + H+ [lysosome] + Orthophosphate [cytoplasm]. V-Type ATPase, H+ Transporting, Lysosomal, encoded by Atp6v1d and Atp6v1f and Atp6v1g2 and Atp6v1c2 and Atp6v1e2 and Atp6v1h and Atp6v1a and Atp6v1b2.
- ATP [cytoplasm] + H2O [cytoplasm] + 0.271337 prot_A0A0A6YVU0 [cytoplasm] + 0.136144 prot_A0A0N4SVE1 [cytoplasm] + 0.387562 prot_A0A0U1RNU9 [cytoplasm] + 0.0597058 prot_A0A2I3BQD9 [cytoplasm] + 0.138379 prot_D3YZ23 [cytoplasm] + 0.473259 prot_P57746 [cytoplasm] + 0.228797 prot_Q3U7E0 [cytoplasm] + 0.43886 prot_Q9D593 [cytoplasm] → ADP [cytoplasm] + H+ [lysosome] + Orthophosphate [cytoplasm]. V-Type ATPase, H+ Transporting, Lysosomal, encoded by Atp6v1d and Atp6v1f and Atp6v1h and Atp6v1c1 and Atp6v1b1 and Atp6v1a and Atp6v1e2 and Atp6v1g1.
- ATP [cytoplasm] + H2O [cytoplasm] + 1.58785 prot_A0A0A6YVU0 [cytoplasm] + 0.796705 prot_A0A0N4SVE1 [cytoplasm] + 1.47138 prot_A0A0N4SW07 [cytoplasm] + 1.07034 prot_A0A1Y7VLG0 [cytoplasm] + 1.5814 prot_B0LAC8 [cytoplasm] + 0.809787 prot_D3YZ23 [cytoplasm] + 2.76948 prot_P57746 [cytoplasm] + 1.34222 prot_Q8BMC1 [cytoplasm] → ADP [cytoplasm] + H+ [lysosome] + Orthophosphate [cytoplasm]. V-Type ATPase, H+ Transporting, Lysosomal, encoded by Atp6v1d and Atp6v1h and Atp6v1f and Atp6v1e1 and Atp6v1c2 and Atp6v1a and Atp6v1g3 and Atp6v1b2.
- ATP [cytoplasm] + H2O [cytoplasm] + 0.271337 prot_A0A0A6YVU0 [cytoplasm] + 0.136144 prot_A0A0N4SVE1 [cytoplasm] + 0.0597058 prot_A0A2I3BQD9 [cytoplasm] + 0.270236 prot_B0LAC8 [cytoplasm] + 0.18162 prot_B0V2H4 [cytoplasm] + 0.138379 prot_D3YZ23 [cytoplasm] + 0.473259 prot_P57746 [cytoplasm] + 0.43886 prot_Q9D593 [cytoplasm] → ADP [cytoplasm] + H+ [lysosome] + Orthophosphate [cytoplasm]. V-Type ATPase, H+ Transporting, Lysosomal, encoded by Atp6v1d and Atp6v1h and Atp6v1f and Atp6v1g2 and Atp6v1e2 and Atp6v1a and Atp6v1b2 and Atp6v1c1.
- ATP [cytoplasm] + H2O [cytoplasm] + 0.271337 prot_A0A0A6YVU0 [cytoplasm] + 0.136144 prot_A0A0N4SVE1 [cytoplasm] + 0.387562 prot_A0A0U1RNU9 [cytoplasm] + 0.182904 prot_A0A1Y7VLG0 [cytoplasm] + 0.18162 prot_B0V2H4 [cytoplasm] + 0.138379 prot_D3YZ23 [cytoplasm] + 0.473259 prot_P57746 [cytoplasm] + 0.43886 prot_Q9D593 [cytoplasm] → ADP [cytoplasm] + H+ [lysosome] + Orthophosphate [cytoplasm]. V-Type ATPase, H+ Transporting, Lysosomal, encoded by Atp6v1d and Atp6v1h and Atp6v1f and Atp6v1c2 and Atp6v1g2 and Atp6v1b1 and Atp6v1e2 and Atp6v1a.
- ATP [cytoplasm] + H2O [cytoplasm] + 0.271337 prot_A0A0A6YVU0 [cytoplasm] + 0.136144 prot_A0A0N4SVE1 [cytoplasm] + 0.387562 prot_A0A0U1RNU9 [cytoplasm] + 0.182904 prot_A0A1Y7VLG0 [cytoplasm] + 0.18162 prot_B0V2H4 [cytoplasm] + 0.138379 prot_D3YZ23 [cytoplasm] + 0.473259 prot_P57746 [cytoplasm] + 0.43886 prot_Q9D593 [cytoplasm] → ADP [cytoplasm] + H+ [lysosome] + Orthophosphate [cytoplasm]. V-Type ATPase, H+ Transporting, Lysosomal, encoded by Atp6v1d and Atp6v1f and Atp6v1g2 and Atp6v1c2 and Atp6v1b1 and Atp6v1a and Atp6v1e2 and Atp6v1h.
- ATP [cytoplasm] + H2O [cytoplasm] + 0.851869 prot_A0A0A6YVU0 [cytoplasm] + 0.427427 prot_A0A0N4SVE1 [cytoplasm] + 0.789386 prot_A0A0N4SW07 [cytoplasm] + 0.574232 prot_A0A1Y7VLG0 [cytoplasm] + 0.848412 prot_B0LAC8 [cytoplasm] + 0.434445 prot_D3YZ23 [cytoplasm] + 1.48581 prot_P57746 [cytoplasm] + 0.718314 prot_Q3U7E0 [cytoplasm] → ADP [cytoplasm] + H+ [lysosome] + Orthophosphate [cytoplasm]. V-Type ATPase, H+ Transporting, Lysosomal, encoded by Atp6v1d and Atp6v1f and Atp6v1h and Atp6v1e1 and Atp6v1c2 and Atp6v1a and Atp6v1g1 and Atp6v1b2.
- ATP [cytoplasm] + H2O [cytoplasm] + 0.271337 prot_A0A0A6YVU0 [cytoplasm] + 0.136144 prot_A0A0N4SVE1 [cytoplasm] + 0.387562 prot_A0A0U1RNU9 [cytoplasm] + 0.182904 prot_A0A1Y7VLG0 [cytoplasm] + 0.18162 prot_B0V2H4 [cytoplasm] + 0.138379 prot_D3YZ23 [cytoplasm] + 0.473259 prot_P57746 [cytoplasm] + 0.43886 prot_Q9D593 [cytoplasm] → ADP [cytoplasm] + H+ [lysosome] + Orthophosphate [cytoplasm]. V-Type ATPase, H+ Transporting, Lysosomal, encoded by Atp6v1d and Atp6v1f and Atp6v1c2 and Atp6v1g2 and Atp6v1b1 and Atp6v1a and Atp6v1e2 and Atp6v1h.
- ATP [cytoplasm] + H2O [cytoplasm] + 0.271337 prot_A0A0A6YVU0 [cytoplasm] + 0.136144 prot_A0A0N4SVE1 [cytoplasm] + 0.182904 prot_A0A1Y7VLG0 [cytoplasm] + 0.270236 prot_B0LAC8 [cytoplasm] + 0.18162 prot_B0V2H4 [cytoplasm] + 0.138379 prot_D3YZ23 [cytoplasm] + 0.473259 prot_P57746 [cytoplasm] + 0.43886 prot_Q9D593 [cytoplasm] → ADP [cytoplasm] + H+ [lysosome] + Orthophosphate [cytoplasm]. V-Type ATPase, H+ Transporting, Lysosomal, encoded by Atp6v1d and Atp6v1h and Atp6v1f and Atp6v1c2 and Atp6v1g2 and Atp6v1e2 and Atp6v1a and Atp6v1b2.
- ATP [cytoplasm] + H2O [cytoplasm] + 0.271337 prot_A0A0A6YVU0 [cytoplasm] + 0.136144 prot_A0A0N4SVE1 [cytoplasm] + 0.387562 prot_A0A0U1RNU9 [cytoplasm] + 0.0597058 prot_A0A2I3BQD9 [cytoplasm] + 0.138379 prot_D3YZ23 [cytoplasm] + 0.473259 prot_P57746 [cytoplasm] + 0.229364 prot_Q8BMC1 [cytoplasm] + 0.43886 prot_Q9D593 [cytoplasm] → ADP [cytoplasm] + H+ [lysosome] + Orthophosphate [cytoplasm]. V-Type ATPase, H+ Transporting, Lysosomal, encoded by Atp6v1d and Atp6v1f and Atp6v1b1 and Atp6v1e2 and Atp6v1g3 and Atp6v1h and Atp6v1c1 and Atp6v1a.